Carbohydrate Metabolism in an organism or community that the file does not name
Subsystem of SRR9220187.asm1 (Gibbons-Lab/2021_microbiome_course_data), a genome-scale metabolic model of an organism or community that the file does not name. It holds 13 reactions and 13 genes.
The model file names no subsystems; reactions are grouped by the subsystem or pathway that their identifiers have in BiGG, VMH, KEGG or MetaCyc, so a group may be only a fragment of its pathway.

- H2O + Lactose-6-phosphate <-> D-Galactose 6-phosphate + Beta-D-Glucose in the cytosol. 6-phospho-beta-galactosidase, encoded by k141_32_33.
- ATP + Beta-D-Glucose -> ADP + Beta D glucose 6 phosphate + H+ in the cytosol. ATP D-glucose 6-phosphotransferase, encoded by k141_88_2.
- D-Glucose <-> Beta-D-Glucose in the cytosol. Alpha-D-Glucose 1-epimerase, encoded by k141_130_7.
- Arbutin 6-phosphate + H2O -> Beta D glucose 6 phosphate + Hydroquinone in the cytosol. Arbutin 6-phosphate glucohydrolase, encoded by k141_32_15.
- (S)-2-Acetolactate + H+ -> R Acetoin + CO2 in the cytosol. Acetolactate decarboxylase (EC 4.1.1.5), encoded by k141_24_2.
- N-Acetyl-D-mannosamine + ATP -> N-Acetyl-D-mannosamine 6-phosphate + ADP + H+ in the cytosol. N-acetyl-D-mannosamine kinase, encoded by k141_52_32.
- ATP + D-Gluconate -> 6-Phospho-D-gluconate + ADP + H+ in the cytosol. Gluconokinase, encoded by k141_51_6.
- ATP + D-Glucose -> ADP + D-Glucose 6-phosphate + H+ in the cytosol. Hexokinase (D-glucose:ATP), encoded by k141_88_2.
- ATP + D-Fructose -> ADP + D-Fructose 6-phosphate + H+ in the cytosol. Hexokinase (D-fructose:ATP), encoded by k141_140_45.
- ATP + Deamino-NAD+ + Ammonium -> AMP + NAD+ + Diphosphate + H+ in the cytosol. NAD synthase (nh3), encoded by k141_35_10.
- 2-Phosphoglycolate + H2O -> Glycolate + Phosphate in the cytosol. Phosphoglycolate phosphatase, encoded by k141_109_7 or k141_5_47.
- ATP + D-Ribose -> ADP + Alpha-D-Ribose 5-phosphate + H+ in the cytosol. Ribokinase reversible, encoded by k141_140_45.
- ATP + D-Tagatose 6-phosphate -> ADP + D-Tagatose 1,6-biphosphate + H+ in the cytosol. Tagatose-6-phosphate kinase, encoded by k141_164_3 and k141_164_4.

Genes: k141_32_33, k141_32_15, k141_24_2, k141_52_32, k141_88_2, k141_130_7, k141_51_6, k141_140_45, k141_35_10, k141_109_7, k141_5_47, k141_164_3, k141_164_4